One subsystem of 360115.5 (emmamglass/PATHGENN), a genome-scale metabolic model of Coxiella burnetii RSA 331: 63 reactions and 61 genes.
The model file names no subsystems; reactions are grouped by the subsystem or pathway that their identifiers have in BiGG, VMH, KEGG or MetaCyc, so a group may be only a fragment of its pathway.
Gene identifiers with a prefix, such as pho:PH1001, appear to be sequence matches in KEGG and can belong to other species.

reaction | equation | compartment | EC | gene rule | PMID
APS:ATP adenylyltransferase | APS + ATP => Sulfate + AppppA + H+ | cytosol | 2.7.7.53 | pho:PH1001 | -
Bis(5'-Nucleosyl)-Tetraphosphatase (Symmetrical) | H2O + AppppA <=> 2 ADP | cytosol | 3.6.1.41 | dia:Dtpsy_1064 or cbu:CBU_1987 | -
ADP:ATP adenylyltransferase | ADP + ATP => Phosphate + H+ + AppppA | cytosol | 2.7.7.53 | pho:PH1001 | -
Adenylate Cyclase, Nucleus | ATP => cAMP + PPi + H+ | cytosol | 4.6.1.1 | lil:LA_2834 or cbc:CbuK_0934 or laj:A0128_02675 or arp:NIES39_E02730 or lfs:HFV01_24045 or bof:FQV39_14950 or cbs:COXBURSA331_A0863 or rhl:LPU83_pLPU83d0820 or fri:FraEuI1c_6737 | -
Adenosine 3',5'-Phosphate 5'-Nucleotidohydrolase, Nucleus | H2O + cAMP => AMP + H+ | cytosol | 3.1.4.17, 3.1.4.53 | cbu:CBUA0032 or cbd:CBUD_1625 | -
Guanylate Cyclase, Nucleus | GTP => cGMP + PPi + H+ | cytosol | 4.6.1.1, 4.6.1.2 | lil:LA_2834 or cbc:CbuK_0934 or laj:A0128_02675 or arp:NIES39_E02730 or lfs:HFV01_24045 or bof:FQV39_14950 or cbs:COXBURSA331_A0863 or rhl:LPU83_pLPU83d0820 or fri:FraEuI1c_6737 | -
Guanosine 3',5'-Cyclic Phosphate 5'-Nucleotidohydrolase, Nucleus | H2O + cGMP <=> H+ + GMP | cytosol | 3.1.4.17, 3.1.4.35 | cbd:CBUD_1625 | -
5'-AMP nucleotidase | GMP + H2O <=> Guanosine + Phosphate | cytosol | 3.1.3.5 | bana:BARAN1_0251 or cbs:COXBURSA331_A1377 or cbu:CBU_1671 | -
Guanylate Kinase | ATP + H+ + GMP <=> ADP + GDP | cytosol | 2.7.4.8 | cbu:CBU_0301 | -
Glutamine Ribosylpyrophosphate 5-Phosphate Amidotransferase | H2O + L-Glutamine + PRPP => 5-Phosphoribosylamine + PPi + L-Glutamate + H+ | cytosol | 2.4.2.14 | tsa:AciPR4_3811 or cbs:COXBURSA331_A1050 | -
Phosphoribosylglycinamide Synthetase | ATP + Glycine + 5-Phosphoribosylamine => GAR + ADP + Phosphate + H+ | cytosol | 6.3.4.13 | cbc:CbuK_0524 | -
Phosphoribosylglycinamide Formyltransferase | 10-Formyltetrahydrofolate + GAR <=> H+ + Tetrahydrofolate + N-Formyl-GAR | cytosol | 2.1.2.2 | cbs:COXBURSA331_A1929 | -
10-Formyltetrahydrofolate:5'-phosphoribosyl-5-amino-4- | 10-Formyltetrahydrofolate + AICAR <=> FAICAR + Tetrahydrofolate | cytosol | 2.1.2.3 | cbs:COXBURSA331_A0443 | -
IMP 1,2-hydrolase (decyclizing) | FAICAR => H2O + IMP | cytosol | 2.1.2.3, 3.5.4.10 | cbs:COXBURSA331_A0443 | -
IMP dehydrogenase | IMP + H2O + NAD <=> XMP + NADH + H+ | cytosol | 1.1.1.205 | cbu:CBU_1342 or mfv:Mfer_0194 or cure:CUREO_0301 or metf:CFE53_00535 | -
Xanthosine 5'-Phosphate Phosphohydrolase | H2O + XMP => Xanthosine + Phosphate | cytosol | 3.1.3.5 | bana:BARAN1_0251 or cbs:COXBURSA331_A1377 or cbu:CBU_1671 | -
Gmp Synthetase | ATP + NH3 + XMP => PPi + AMP + 3 H+ + GMP | cytosol | 6.3.4.1, 6.3.5.2 | cbu:CBU_0769 or cbs:COXBURSA331_A1494 | -
GMP synthase | H2O + ATP + L-Glutamine + XMP => PPi + AMP + L-Glutamate + 3 H+ + GMP | cytosol | 6.3.5.2 | cbu:CBU_0769 or cbs:COXBURSA331_A1494 | -
5'-AMP nucleotidase | H2O + IMP <=> Inosine + Phosphate | cytosol | 3.1.3.5, 3.1.3.99 | bana:BARAN1_0251 or cbs:COXBURSA331_A1377 or cbu:CBU_1671 | -
ADENYLOSUCCINATE-SYNTHASE-RXN | GTP + L-Aspartate + IMP => Phosphate + GDP + 2 H+ + Adenylosuccinate | cytosol | 6.3.4.4 | cbs:COXBURSA331_A0941 | -
6-N-(1,2-dicarboxyethyl)AMP AMP-lyase | Adenylosuccinate <=> AMP + Fumarate | cytosol | 4.3.2.2 | cbu:CBU_0824 | -
6-N-(1,2-Dicarboxyethyl)Amp Amp-Lyase | SAICAR <=> Fumarate + AICAR | cytosol | 4.3.2.2 | cbu:CBU_0824 | -
Phosphoribosylformylglycinamidine Synthase | N-Formyl-GAR + H2O + ATP + L-Glutamine => 5'-Phosphoribosylformylglycinamidine + ADP + Phosphate + L-Glutamate + H+ | cytosol | 6.3.5.3 | cbu:CBU_0631 or hco:LOKO_01542 | -
Phosphoribosylformylglycinamidine Cyclo-Ligase | ATP + 5'-Phosphoribosylformylglycinamidine <=> AIR + ADP + Phosphate + H+ | cytosol | 6.3.3.1 | cbs:COXBURSA331_A1928 | -
5'-Nucleotidase | H2O + AMP => Adenosine + Phosphate | cytosol | 3.1.3.5 | bana:BARAN1_0251 or cbs:COXBURSA331_A1377 or cbu:CBU_1671 | -
2'-Deoxyadenosine 5'-monophosphate phosphohydrolase | dAMP + H2O => Deoxyadenosine + Phosphate | cytosol | 3.1.3.5 | bana:BARAN1_0251 or cbs:COXBURSA331_A1377 or cbu:CBU_1671 | -
Sulfate Adenylyltransferase | PPi + APS => ATP + Sulfate | cytosol | 2.7.7.4 | rpe:RPE_1761 or pmob:HG718_01310 or sno:Snov_3279 or cbu:CBU_0700 or pga:PGA1_c24800 or pagc:BEE12_02805 or nio:NITINOP_1277 or rpd:RPD_1153 | -
Adenylylsulfate Kinase | ATP + APS <=> 3-phosphoadenylylsulfate + ADP + H+ | cytosol | 2.7.1.25 | rpe:RPE_1761 or pmob:HG718_01310 or sno:Snov_3279 or nio:NITINOP_1277 or rpd:RPD_1153 | -
Gtp Diphosphokinase | ATP + GTP <=> AMP + 2 H+ + Guanosine 5'-triphosphate,3'-diphosphate | cytosol | 2.7.6.5 | cbs:COXBURSA331_A0409 or cbu:CBU_1375 | -
Guanosine-5'-Triphosphate,3'-Diphosphate Pyrophosphatase | Guanosine 5'-triphosphate,3'-diphosphate + H2O => Guanosine 3',5'-bis(diphosphate) + Phosphate + H+ | cytosol | 3.6.1.11, 3.6.1.40 | tid:Thein_0147 or cthi:THC_1650 | -
Guanosine-3',5'-bis(diphosphate) 3'-pyrophosphohydrolase | H2O + Guanosine 3',5'-bis(diphosphate) => PPi + GDP | cytosol | 3.1.7.2 | cbs:COXBURSA331_A0409 | -
XTP pyrophosphohydrolase | XTP + H2O => PPi + 2 H+ + XMP | cytosol | 3.6.1.-, 3.6.1.19, 3.6.1.66 | cst:CLOST_0588 or cbu:CBU_0043 | -
GTP diphosphohydrolase (diphosphate-forming) | H2O + GTP => PPi + 2 H+ + GMP | cytosol | 3.6.1.19, 3.6.1.8 | cst:CLOST_0588 or cbu:CBU_0043 | -
ATP:IDP phosphotransferase | ATP + IDP <=> ADP + ITP | cytosol | 2.7.4.6 | cbu:CBU_1258 | -
Inosine 5'-triphosphate pyrophosphohydrolase | H2O + ITP => PPi + 2 H+ + IMP | cytosol | 3.6.1.-, 3.6.1.19, 3.6.1.8 | cst:CLOST_0588 or cbu:CBU_0043 | -
ATP:ADP phosphatransferase | => | several | - | cbu:CBU_1258 | - Closed in the default model.
Gdp Phosphotransferase | ATP + GDP <=> ADP + GTP | cytosol | 2.7.4.6 | cbu:CBU_1258 | -
Atp:Didp Phosphotransferase | dIDP + ATP <=> dITP + ADP | cytosol | 2.7.4.6 | cbu:CBU_1258 | -
2'-Deoxyinosine-5'-triphosphate pyrophosphohydrolase | dITP + H2O => dIMP + PPi + 2 H+ | cytosol | 3.6.1.-, 3.6.1.19 | cst:CLOST_0588 or cbu:CBU_0043 | -
ADENPRIBOSYLTRAN-RXN | Adenine + PRPP => PPi + AMP + H+ | cytosol | 2.4.2.7, 2.4.2.8 | syf:Synpcc7942_2454 or cbu:CBU_1074 | -
Diphosphate 5-Phospho-Alpha-D-Ribosyltransferase | PRPP + Guanine => PPi + H+ + GMP | cytosol | 2.4.2.22, 2.4.2.7, 2.4.2.8 | syf:Synpcc7942_2454 or cbu:CBU_1074 | -
1-(5'-Phosphoribosyl)-5-Amino-4-Imidazolecarboxamide:Pyrophosphate Phosphoribosyltransferase | 5-Amino-4-imidazolecarboxyamide + PRPP => AICAR + PPi + H+ | cytosol | 2.4.2.7 | syf:Synpcc7942_2454 | -
Adp-Ribose Pyrophosphatase | ADPribose + H2O => AMP + 2 H+ + ribose-5-phosphate | cytosol | 3.6.1.-, 3.6.1.13, 3.6.1.21 | cbu:CBU_0598 | -
GTP:pyruvate 2-O-phosphotransferase | GDP + Phosphoenolpyruvate + H+ <=> Pyruvate + GTP | cytosol | 2.7.1.40 | cbs:COXBURSA331_A1978 | -
dATP:pyruvate O2-phosphotransferase | Phosphoenolpyruvate + H+ + dGDP <=> Pyruvate + dGTP | cytosol | 2.7.1.40 | cbs:COXBURSA331_A1978 | -
dATP:pyruvate 2-O-phosphotransferase | Phosphoenolpyruvate + H+ + dADP <=> Pyruvate + dATP | cytosol | 2.7.1.40 | cbs:COXBURSA331_A1978 | -
Dadp Phosphotransferase | ATP + dADP <=> ADP + dATP | cytosol | 2.7.4.6 | cbu:CBU_1258 | -
2'-Deoxyguanosine 5'-triphosphate diphosphohydrolase | H2O + dGTP => PPi + 2 H+ + dGMP | cytosol | 3.6.1.-, 3.6.1.19 | cst:CLOST_0588 or cbu:CBU_0043 | -
2'-Deoxyguanosine 5'-monophosphate phosphohydrolase | dGMP + H2O => Deoxyguanosine + Phosphate | cytosol | 3.1.3.5 | bana:BARAN1_0251 or cbs:COXBURSA331_A1377 or cbu:CBU_1671 | -
Dgmp Phosphotransferase | ATP + H+ + dGMP <=> ADP + dGDP | cytosol | 2.7.4.12, 2.7.4.8 | cbu:CBU_0301 | -
Dgdp Phosphotransferase | ATP + dGDP <=> ADP + dGTP | cytosol | 2.7.4.6 | cbu:CBU_1258 | -
2'-Deoxyguanosine 5'-diphosphate:oxidized-thioredoxin | GDP + trdrd <=> H2O + dGDP + trdox | cytosol | 1.17.4.1 | cbu:CBU_1554 or cbu:CBU_1553 | -
2'-Deoxyadenosine 5'-diphosphate:oxidized-thioredoxin | ADP + trdrd <=> H2O + dADP + trdox | cytosol | 1.17.4.1 | cbu:CBU_1554 or cbu:CBU_1553 | -
Atp:Damp Phosphotransferase | ATP + H+ + dAMP <=> ADP + dADP | cytosol | 2.7.4.11, 2.7.4.3 | cbu:CBU_0454 | -
Adenylokinase | ATP + AMP + H+ <=> 2 ADP | cytosol | 2.7.4.3 | cbu:CBU_0454 | -
Guanine Deaminase | H2O + H+ + Guanine => NH3 + XAN | cytosol | 3.5.4.3 | cbu:CBU_0415 | -
Xanthosine:Orthophosphate Ribosyltransferase | XAN + Ribose 1-phosphate => Phosphate + Xanthosine | cytosol | 2.4.2.-, 2.4.2.1 | cbu:CBU_0016 | -
Xmp:Pyrophosphate Phosphoribosyltransferase | PRPP + XAN => PPi + H+ + XMP | cytosol | 2.4.2.22, 2.4.2.8 | cbu:CBU_1074 | -
Hypoxanthine Phosphoribosyltransferase | HYXN + PRPP => PPi + H+ + IMP | cytosol | 2.4.2.8 | cbu:CBU_1074 | -
5-carboxyamino-1-(5-phospho-D-ribosyl)imidazole carboxymutase | 5'-Phosphoribosyl-4-carboxy-5-aminoimidazole => 5-phosphoribosyl-5-carboxyaminoimidazole + H+ | cytosol | 5.4.99.18 | cbu:CBU_2002 | -
3.6.4.9-RXN | H2O + ATP => ADP + Phosphate + H+ | cytosol | 3.6.1.15, 3.6.1.3, 3.6.1.5 | cbs:COXBURSA331_A1690 | -
Phosphoribosylaminoimidazole-Succinocarboxamide Synthetase | ATP + L-Aspartate + 5'-Phosphoribosyl-4-carboxy-5-aminoimidazole => ADP + Phosphate + 2 H+ + SAICAR | cytosol | 6.3.2.6 | cbs:COXBURSA331_A1363 | -
Urea amidohydrolase | Urea + H2O + 2 H+ => CO2 + 2 NH3 | cytosol | 3.5.1.5 | - | -

Genes: cbu:CBU_1342, mfv:Mfer_0194, cure:CUREO_0301, metf:CFE53_00535, pho:PH1001, lil:LA_2834, cbc:CbuK_0934, laj:A0128_02675, arp:NIES39_E02730, lfs:HFV01_24045, bof:FQV39_14950, cbs:COXBURSA331_A0863, rhl:LPU83_pLPU83d0820, fri:FraEuI1c_6737, dia:Dtpsy_1064, cbu:CBU_1987, tsa:AciPR4_3811, cbs:COXBURSA331_A1050, tid:Thein_0147, cthi:THC_1650, bana:BARAN1_0251, cbs:COXBURSA331_A1377, cbu:CBU_1671, cbu:CBUA0032, cbd:CBUD_1625, cbu:CBU_0016, cbc:CbuK_0524, rpe:RPE_1761, pmob:HG718_01310, sno:Snov_3279, cbu:CBU_0700, pga:PGA1_c24800, pagc:BEE12_02805, nio:NITINOP_1277, rpd:RPD_1153, cbs:COXBURSA331_A0409, cbu:CBU_1375, cst:CLOST_0588, cbu:CBU_0043, cbu:CBU_1258, cbu:CBU_0824, cbs:COXBURSA331_A0941, syf:Synpcc7942_2454, cbu:CBU_1074, cbu:CBU_0598, cbu:CBU_0301, cbs:COXBURSA331_A1978, cbu:CBU_1554, cbu:CBU_1553, cbu:CBU_0631, hco:LOKO_01542, cbu:CBU_0454, cbs:COXBURSA331_A1929, cbu:CBU_0415, cbu:CBU_2002, cbs:COXBURSA331_A1690, cbs:COXBURSA331_A1363, cbu:CBU_0769, cbs:COXBURSA331_A1494, cbs:COXBURSA331_A0443, cbs:COXBURSA331_A1928

Subsystem: Purine metabolism